A KEGG organism pathway
Organism: Lacticaseibacillus paracasei LC2W (Prokaryotes > Bacteria > Bacilli > Lacticaseibacillus)
Genes are placed on KEGG's reference pathway by orthology. The organism may not use every step.

Reaction sequence 1
1. Acetyl-[acyl-carrier protein] + Malonyl-[acyl-carrier protein] => Acetoacetyl-[acp]. Acetyl-[acyl-carrier protein] + Malonyl-[acyl-carrier protein] <=> Acetoacetyl-[acp] + CO2 + Acyl-carrier protein (R04355, EC 2.3.1.179). Catalysed by 3-oxoacyl-[acyl-carrier-protein] synthase II: LC2W_2259.
2. Acetoacetyl-[acp] => (3R)-3-Hydroxybutanoyl-[acyl-carrier protein]. (3R)-3-Hydroxybutanoyl-[acyl-carrier protein] + NADP+ <=> Acetoacetyl-[acp] + NADPH + H+ (R04533, EC 1.1.1.100). Catalysed by 3-oxoacyl-[acyl-carrier protein] reductase: LC2W_1018, LC2W_2194, LC2W_2260.
3. (3R)-3-Hydroxybutanoyl-[acyl-carrier protein] => But-2-enoyl-[acyl-carrier protein]. (3R)-3-Hydroxybutanoyl-[acyl-carrier protein] <=> But-2-enoyl-[acyl-carrier protein] + H2O (R04428, EC 4.2.1.59). Catalysed by 3-hydroxyacyl-[acyl-carrier-protein] dehydratase: LC2W_2257, LC2W_2266.
4. But-2-enoyl-[acyl-carrier protein] => Butyryl-[acp]. Butyryl-[acp] + NAD+ <=> But-2-enoyl-[acyl-carrier protein] + NADH + H+ (R04429, EC 1.3.1.9). Catalysed by enoyl-[acyl-carrier protein] reductase II: fabK (LC2W_2262).
5. Butyryl-[acp] + Malonyl-[acyl-carrier protein] => 3-Oxohexanoyl-[acp]. Butyryl-[acp] + Malonyl-[acyl-carrier protein] <=> 3-Oxohexanoyl-[acp] + CO2 + Acyl-carrier protein (R04952, EC 2.3.1.179). Catalysed by 3-oxoacyl-[acyl-carrier-protein] synthase II: LC2W_2259.
6. 3-Oxohexanoyl-[acp] => (3R)-3-Hydroxyhexanoyl-[acyl-carrier protein]. (3R)-3-Hydroxyhexanoyl-[acyl-carrier protein] + NADP+ <=> 3-Oxohexanoyl-[acp] + NADPH + H+ (R04953, EC 1.1.1.100). Catalysed by 3-oxoacyl-[acyl-carrier protein] reductase: LC2W_1018, LC2W_2194, LC2W_2260.
7. (3R)-3-Hydroxyhexanoyl-[acyl-carrier protein] => trans-Hex-2-enoyl-[acp]. (3R)-3-Hydroxyhexanoyl-[acyl-carrier protein] <=> trans-Hex-2-enoyl-[acp] + H2O (R04954, EC 4.2.1.59). Catalysed by 3-hydroxyacyl-[acyl-carrier-protein] dehydratase: LC2W_2257, LC2W_2266.
8. trans-Hex-2-enoyl-[acp] => Hexanoyl-[acp]. Hexanoyl-[acp] + NAD+ <=> trans-Hex-2-enoyl-[acp] + NADH + H+ (R04955, EC 1.3.1.9). Catalysed by enoyl-[acyl-carrier protein] reductase II: fabK.
9. Hexanoyl-[acp] + Malonyl-[acyl-carrier protein] => 3-Oxooctanoyl-[acp]. Hexanoyl-[acp] + Malonyl-[acyl-carrier protein] <=> 3-Oxooctanoyl-[acp] + CO2 + Acyl-carrier protein (R04957, EC 2.3.1.179). Catalysed by 3-oxoacyl-[acyl-carrier-protein] synthase II: LC2W_2259.
10. 3-Oxooctanoyl-[acp] => (3R)-3-Hydroxyoctanoyl-[acyl-carrier protein]. (3R)-3-Hydroxyoctanoyl-[acyl-carrier protein] + NADP+ <=> 3-Oxooctanoyl-[acp] + NADPH + H+ (R04536, EC 1.1.1.100). Catalysed by 3-oxoacyl-[acyl-carrier protein] reductase: LC2W_1018, LC2W_2194, LC2W_2260.
11. (3R)-3-Hydroxyoctanoyl-[acyl-carrier protein] => trans-Oct-2-enoyl-[acp]. (3R)-3-Hydroxyoctanoyl-[acyl-carrier protein] <=> trans-Oct-2-enoyl-[acp] + H2O (R04537, EC 4.2.1.59). Catalysed by 3-hydroxyacyl-[acyl-carrier-protein] dehydratase: LC2W_2257, LC2W_2266.
12. trans-Oct-2-enoyl-[acp] => Octanoyl-[acp]. Octanoyl-[acp] + NAD+ <=> trans-Oct-2-enoyl-[acp] + NADH + H+ (R04958, EC 1.3.1.9). Catalysed by enoyl-[acyl-carrier protein] reductase II: fabK.
13. Octanoyl-[acp] + Malonyl-[acyl-carrier protein] => 3-Oxodecanoyl-[acp]. Octanoyl-[acp] + Malonyl-[acyl-carrier protein] <=> 3-Oxodecanoyl-[acp] + CO2 + Acyl-carrier protein (R04960, EC 2.3.1.179). Catalysed by 3-oxoacyl-[acyl-carrier-protein] synthase II: LC2W_2259.
14. 3-Oxodecanoyl-[acp] => (3R)-3-Hydroxydecanoyl-[acyl-carrier protein]. (3R)-3-Hydroxydecanoyl-[acyl-carrier protein] + NADP+ <=> 3-Oxodecanoyl-[acp] + NADPH (R04534, EC 1.1.1.100). Catalysed by 3-oxoacyl-[acyl-carrier protein] reductase: LC2W_1018, LC2W_2194, LC2W_2260.
15. (3R)-3-Hydroxydecanoyl-[acyl-carrier protein] => trans-Dec-2-enoyl-[acp]. (3R)-3-Hydroxydecanoyl-[acyl-carrier protein] <=> trans-Dec-2-enoyl-[acp] + H2O (R04535, EC 4.2.1.59). Catalysed by 3-hydroxyacyl-[acyl-carrier-protein] dehydratase: LC2W_2257, LC2W_2266.
16. trans-Dec-2-enoyl-[acp] => Decanoyl-[acp]. Decanoyl-[acp] + NAD+ <=> trans-Dec-2-enoyl-[acp] + NADH + H+ (R04961, EC 1.3.1.9). Catalysed by enoyl-[acyl-carrier protein] reductase II: fabK.
17. Decanoyl-[acp] + Malonyl-[acyl-carrier protein] => 3-Oxododecanoyl-[acp]. Decanoyl-[acp] + Malonyl-[acyl-carrier protein] <=> 3-Oxododecanoyl-[acp] + CO2 + Acyl-carrier protein (R04963, EC 2.3.1.179). Catalysed by 3-oxoacyl-[acyl-carrier-protein] synthase II: LC2W_2259.
18. 3-Oxododecanoyl-[acp] => (3R)-3-Hydroxydodecanoyl-[acyl-carrier protein]. (3R)-3-Hydroxydodecanoyl-[acyl-carrier protein] + NADP+ <=> 3-Oxododecanoyl-[acp] + NADPH + H+ (R04964, EC 1.1.1.100). Catalysed by 3-oxoacyl-[acyl-carrier protein] reductase: LC2W_1018, LC2W_2194, LC2W_2260.
19. (3R)-3-Hydroxydodecanoyl-[acyl-carrier protein] => trans-Dodec-2-enoyl-[acp]. (3R)-3-Hydroxydodecanoyl-[acyl-carrier protein] <=> trans-Dodec-2-enoyl-[acp] + H2O (R04965, EC 4.2.1.59). Catalysed by 3-hydroxyacyl-[acyl-carrier-protein] dehydratase: LC2W_2257, LC2W_2266.
20. trans-Dodec-2-enoyl-[acp] => Dodecanoyl-[acyl-carrier protein]. Dodecanoyl-[acyl-carrier protein] + NAD+ <=> trans-Dodec-2-enoyl-[acp] + NADH + H+ (R04724, EC 1.3.1.9). Catalysed by enoyl-[acyl-carrier protein] reductase II: fabK.
21. Dodecanoyl-[acyl-carrier protein] + Malonyl-[acyl-carrier protein] => 3-Oxotetradecanoyl-[acp]. Dodecanoyl-[acyl-carrier protein] + Malonyl-[acyl-carrier protein] <=> 3-Oxotetradecanoyl-[acp] + CO2 + Acyl-carrier protein (R04726, EC 2.3.1.179). Catalysed by 3-oxoacyl-[acyl-carrier-protein] synthase II: LC2W_2259.
22. 3-Oxotetradecanoyl-[acp] => (3R)-3-Hydroxytetradecanoyl-[acyl-carrier protein]. (3R)-3-Hydroxytetradecanoyl-[acyl-carrier protein] + NADP+ <=> 3-Oxotetradecanoyl-[acp] + NADPH + H+ (R04566, EC 1.1.1.100). Catalysed by 3-oxoacyl-[acyl-carrier protein] reductase: LC2W_1018, LC2W_2194, LC2W_2260.
23. (3R)-3-Hydroxytetradecanoyl-[acyl-carrier protein] => trans-Tetradec-2-enoyl-[acp]. (3R)-3-Hydroxytetradecanoyl-[acyl-carrier protein] <=> trans-Tetradec-2-enoyl-[acp] + H2O (R04568, EC 4.2.1.59). Catalysed by 3-hydroxyacyl-[acyl-carrier-protein] dehydratase: LC2W_2257, LC2W_2266.
24. trans-Tetradec-2-enoyl-[acp] => Tetradecanoyl-[acp]. Tetradecanoyl-[acp] + NAD+ <=> trans-Tetradec-2-enoyl-[acp] + NADH + H+ (R04966, EC 1.3.1.9). Catalysed by enoyl-[acyl-carrier protein] reductase II: fabK.
25. Tetradecanoyl-[acp] + Malonyl-[acyl-carrier protein] => 3-Oxohexadecanoyl-[acp]. Tetradecanoyl-[acp] + Malonyl-[acyl-carrier protein] <=> 3-Oxohexadecanoyl-[acp] + CO2 + Acyl-carrier protein (R04968, EC 2.3.1.179). Catalysed by 3-oxoacyl-[acyl-carrier-protein] synthase II: LC2W_2259.
26. 3-Oxohexadecanoyl-[acp] => (3R)-3-Hydroxypalmitoyl-[acyl-carrier protein]. (3R)-3-Hydroxypalmitoyl-[acyl-carrier protein] + NADP+ <=> 3-Oxohexadecanoyl-[acp] + NADPH + H+ (R04543, EC 1.1.1.100). Catalysed by 3-oxoacyl-[acyl-carrier protein] reductase: LC2W_1018, LC2W_2194, LC2W_2260.
27. (3R)-3-Hydroxypalmitoyl-[acyl-carrier protein] => trans-Hexadec-2-enoyl-[acp]. (3R)-3-Hydroxypalmitoyl-[acyl-carrier protein] <=> trans-Hexadec-2-enoyl-[acp] + H2O (R04544, EC 4.2.1.59). Catalysed by 3-hydroxyacyl-[acyl-carrier-protein] dehydratase: LC2W_2257, LC2W_2266.
28. trans-Hexadec-2-enoyl-[acp] => Hexadecanoyl-[acp]. Hexadecanoyl-[acp] + NAD+ <=> trans-Hexadec-2-enoyl-[acp] + NADH + H+ (R04969, EC 1.3.1.9). Catalysed by enoyl-[acyl-carrier protein] reductase II: fabK.

Reaction sequence 2 (genes listed for only part of it)
1. Acetyl-CoA => Malonyl-CoA. ATP + Acetyl-CoA + HCO3- <=> ADP + Orthophosphate + Malonyl-CoA (R00742, EC 6.4.1.2). Catalysed by acetyl-CoA carboxylase, biotin carboxylase subunit: LC2W_2256; acetyl-CoA carboxylase carboxyl transferase subunit alpha: LC2W_2254; acetyl-CoA carboxylase carboxyl transferase subunit beta: LC2W_2255; acetyl-CoA carboxylase biotin carboxyl carrier protein: oadA (LC2W_2258).
2. Malonyl-CoA => Malonyl-[acyl-carrier protein]. Malonyl-CoA + Acyl-carrier protein <=> CoA + Malonyl-[acyl-carrier protein] (R01626, EC 2.3.1.39). Catalysed by [acyl-carrier-protein] S-malonyltransferase: LC2W_2261.
3. From the substrate of step 1: Acetyl-CoA => Acetyl-[acyl-carrier protein]. Reaction R01624. No gene is listed for this step.
4. Acetyl-[acyl-carrier protein] + Malonyl-[acyl-carrier protein] => Acetoacetyl-[acp]. Reaction R04355 (LC2W_2259), as in step 1 of reaction sequence 1.
  Alternative to steps 3-4: Acetyl-CoA + Malonyl-[acyl-carrier protein] => Acetoacetyl-[acp]. Acetyl-CoA + Malonyl-[acyl-carrier protein] <=> Acetoacetyl-[acp] + CoA + CO2 (R10707, EC 2.3.1.180). Catalysed by 3-oxoacyl-[acyl-carrier-protein] synthase III: LC2W_2264.

Further reactions
  3-Oxohexanoyl-CoA <=> Butanoyl-CoA + Acetyl-CoA. Acetyl-CoA + Butanoyl-CoA <=> CoA + 3-Oxohexanoyl-CoA (R01177, EC 2.3.1.9). Catalysed by acetyl-CoA C-acetyltransferase: atoB2 (LC2W_1962).
  Acetoacetyl-CoA <=> Acetyl-CoA. 2 Acetyl-CoA <=> CoA + Acetoacetyl-CoA (R00238, EC 2.3.1.9). Catalysed by acetyl-CoA C-acetyltransferase: atoB2.
  Hexadecanoyl-[acp] => 3-Oxostearoyl-[acp]. Hexadecanoyl-[acp] + Malonyl-[acyl-carrier protein] <=> 3-Oxostearoyl-[acp] + Acyl-carrier protein + CO2 (R07762, EC 2.3.1.179). Catalysed by 3-oxoacyl-[acyl-carrier-protein] synthase II: LC2W_2259.
  3-Oxostearoyl-[acp] => (3R)-3-Hydroxyoctadecanoyl-[acyl-carrier protein]. 3-Oxostearoyl-[acp] + NADPH + H+ <=> (3R)-3-Hydroxyoctadecanoyl-[acyl-carrier protein] + NADP+ (R07763, EC 1.1.1.100). Catalysed by 3-oxoacyl-[acyl-carrier protein] reductase: LC2W_1018, LC2W_2194, LC2W_2260.
  (3R)-3-Hydroxyoctadecanoyl-[acyl-carrier protein] => (2E)-Octadecenoyl-[acp]. (3R)-3-Hydroxyoctadecanoyl-[acyl-carrier protein] <=> (2E)-Octadecenoyl-[acp] + H2O (R07764, EC 2.3.1.-, 4.2.1.-). Catalysed by 3-hydroxyacyl-[acyl-carrier-protein] dehydratase: LC2W_2257, LC2W_2266.
  (2E)-Octadecenoyl-[acp] => Octadecanoyl-[acyl-carrier protein]. (2E)-Octadecenoyl-[acp] + NADH + H+ <=> Octadecanoyl-[acyl-carrier protein] + NAD+ (R07765, EC 1.3.1.9). Catalysed by enoyl-[acyl-carrier protein] reductase II: fabK.

The pathway described above: Fatty acid metabolism - Lacticaseibacillus paracasei LC2W
KEGG pathway lce01212
Class: Pathway map

Modules complete in this genome
  Fatty acid biosynthesis, initiation (M00082)
  Fatty acid biosynthesis, elongation (M00083)
